# Methane metabolism - Helicobacter cinaedi CCUG 18818 = ATCC BAA-847
KEGG pathway hcb00680
Organism: Helicobacter cinaedi CCUG 18818 = ATCC BAA-847 (Prokaryotes > Bacteria > Campylobacterota > Helicobacter)
The steps and any description are KEGG's general ones. This genome's genes are matched to them by orthology.
Class: Metabolism > Energy metabolism

Methane is metabolized principally by methanotrophs and methanogens in the global carbon cycle. Methanotrophs consume methane as the only source of carbon, while methanogens produce methane as a metabolic byproduct. Methylotrophs, which are microorganisms that can obtain energy for growth by oxidizing one-carbon compounds, such as methanol and methane, are situated between methanotrophs and methanogens. Methanogens can obtain energy for growth by converting a limited number of substrates to methane under anaerobic conditions. Three types of methanogenic pathways are known: CO2 to methane, methanol to methane, and acetate to methane. Methanogens use 2-mercaptoethanesulfonate (CoM; coenzyme M) as the terminal methyl carrier in methanogenesis and have four enzymes for CoM biosynthesis. Coenzyme B-Coenzyme M heterodisulfide reductase (Hdr), requiring for the final reaction steps of methanogenic pathway, is divided into two types: cytoplasmic HdrABC in most methanogens and membrane-bound HdrED in Methanosarcina species. In methanotrophs and methyltrophs methane is oxidized to form formaldehyde, which is at the diverging point for further oxidation to CO2 for energy source and assimilation for biosynthesis. There are three pathways that convert formaldehyde to C2 or C3 compounds: serine pathway, ribulose monophosphate pathway, and xylulose monophosphate pathway. The first two pathways are found in prokaryotes and the third is found in yeast. As a special case of methylotrophs, various amines can be used as carbon sources in trimethylamine metabolism.

## Serine biosynthesis, glycerate-3P => serine (module M00020, partly present)
Step 1: 3-Phospho-D-glycerate => 3-Phosphonooxypyruvate. 3-Phospho-D-glycerate + NAD+ <=> 3-Phosphonooxypyruvate + NADH + H+ (R01513, EC 1.1.1.95). Catalysed by D-3-phosphoglycerate dehydrogenase / 2-oxoglutarate reductase: serA (HCBAA847_0690).
Step 2: 3-Phosphonooxypyruvate => O-Phospho-L-serine. Reaction R04173. No gene is listed for this step.
Step 3: O-Phospho-L-serine => L-Serine. O-Phospho-L-serine + H2O <=> L-Serine + Orthophosphate (R00582, EC 3.1.3.3). Catalysed by phosphoserine phosphatase: serB (HCBAA847_2089).

## Formaldehyde assimilation, xylulose monophosphate pathway (module M00344, partly present)
Step 1: Formaldehyde => Glycerone. Reaction R01440. No gene is listed for this step.
Step 2: Glycerone => Glycerone phosphate. Reaction R01011. No gene is listed for this step.
Step 3: Glycerone phosphate <=> D-Fructose 1,6-bisphosphate. D-Fructose 1,6-bisphosphate <=> Glycerone phosphate + D-Glyceraldehyde 3-phosphate (R01068, EC 4.1.2.13). Catalysed by fructose-bisphosphate aldolase, class II: fba (HCBAA847_0736).
Step 4: D-Fructose 1,6-bisphosphate => D-Fructose 6-phosphate. D-Fructose 1,6-bisphosphate + H2O <=> D-Fructose 6-phosphate + Orthophosphate (R00762, EC 3.1.3.11). Catalysed by fructose-1,6-bisphosphatase I: fbp (HCBAA847_0446).

## Further reactions
- Glycine => L-Serine. 5,10-Methylenetetrahydrofolate + Glycine + H2O <=> Tetrahydrofolate + L-Serine (R00945, EC 2.1.2.1). Catalysed by glycine hydroxymethyltransferase: glyA (HCBAA847_1121).
- 2-Phospho-D-glycerate <=> Phosphoenolpyruvate. 2-Phospho-D-glycerate <=> Phosphoenolpyruvate + H2O (R00658, EC 4.2.1.11). Catalysed by enolase 1/2/3: eno (HCBAA847_0259).
- Phosphoenolpyruvate => Oxaloacetate. Orthophosphate + Oxaloacetate <=> H2O + Phosphoenolpyruvate + CO2 (R00345, EC 4.1.1.31). Catalysed by phosphoenolpyruvate carboxylase: ppc (HCBAA847_2306).
- Oxaloacetate => (S)-Malate. (S)-Malate + NAD+ <=> Oxaloacetate + NADH + H+ (R00342, EC 1.1.1.37). Catalysed by malate dehydrogenase: mdh (HCBAA847_1811).
- Acetate <=> Acetyl phosphate. ATP + Acetate <=> ADP + Acetyl phosphate (R00315, EC 2.7.2.1). Catalysed by acetate kinase: ackA (HCBAA847_2183).
- Acetyl phosphate <=> Acetyl-CoA. Acetyl-CoA + Orthophosphate <=> CoA + Acetyl phosphate (R00230, EC 2.3.1.8). Catalysed by phosphate acetyltransferase: pta (HCBAA847_2184).
- (2R)-3-Sulfolactate => 3-Sulfopyruvate. (2R)-3-Sulfolactate + NAD+ <=> 3-Sulfopyruvate + NADH + H+ (R07136, EC 1.1.1.37). Catalysed by malate dehydrogenase: mdh.
- L-Serine => 5,10-Methylenetetrahydromethanopterin. L-Serine + 5,6,7,8-Tetrahydromethanopterin <=> 5,10-Methylenetetrahydromethanopterin + Glycine + H2O (R09099, EC 2.1.2.1). Catalysed by glycine hydroxymethyltransferase: glyA.
- 2-Phospho-D-glycerate <=> 3-Phospho-D-glycerate (R01518, EC 5.4.2.12). Catalysed by 2,3-bisphosphoglycerate-independent phosphoglycerate mutase: pgm (HCBAA847_0034).
- Formate => CO2. Formate + NAD+ <=> H+ + CO2 + NADH (R00519, EC 1.17.1.9). Catalysed by formate dehydrogenase major subunit: HCBAA847_0624; formate dehydrogenase iron-sulfur subunit: fdhB (HCBAA847_0625); formate dehydrogenase subunit gamma: fdhC (HCBAA847_0626), HCBAA847_2286.
- Pyruvate => Phosphoenolpyruvate. ATP + Pyruvate + H2O <=> AMP + Phosphoenolpyruvate + Orthophosphate (R00199, EC 2.7.9.2). Catalysed by pyruvate, water dikinase: ppsA (HCBAA847_1053).
- Trimethylamine N-oxide => Trimethylamine. Trimethylamine + 2 Ferricytochrome c + H2O <=> Trimethylamine N-oxide + 2 Ferrocytochrome c + 2 H+ (R02560, EC 1.7.2.3). Catalysed by trimethylamine-N-oxide reductase (cytochrome c): bisC (HCBAA847_2132).

## Compounds on the reference map, across all species
CO2; Pyruvate; Acetyl-CoA; Acetate; Oxaloacetate; Glycine; Glyoxylate; Formate; L-Serine; Formaldehyde; Phosphoenolpyruvate; L-Tyrosine; D-Fructose 6-phosphate; Tetrahydrofolate; Glycerone phosphate; D-Glyceraldehyde 3-phosphate; Methanol; 5,10-Methylenetetrahydrofolate; (S)-Malate; Hydroxypyruvate; Glycerone; 3-Phospho-D-glycerate; D-Ribulose 5-phosphate; Methylamine; Acetyl phosphate; D-Xylulose 5-phosphate; CO; D-Glycerate; 2-Oxoadipate; D-Fructose 1,6-bisphosphate; Tyramine; Dimethylamine; Trimethylamine; Sulfoacetaldehyde; 2-Phospho-D-glycerate; Methanofuran; Coenzyme F420; Formylmethanofuran; O-Phospho-L-serine; S-Formylglutathione; N-Methyl-L-glutamate; Reduced coenzyme F420; Trimethylamine N-oxide; 5,6,7,8-Tetrahydromethanopterin; 5-Formyl-5,6,7,8-tetrahydromethanopterin; Methane; 3-Phosphonooxypyruvate; Coenzyme M; 2-(Methylthio)ethanesulfonate; 5,10-Methenyltetrahydromethanopterin; L-Malyl-CoA; 5,10-Methylenetetrahydromethanopterin; 5-Methyl-5,6,7,8-tetrahydromethanopterin; Coenzyme B; 5-Amino-6-(1-D-ribitylamino)uracil; Coenzyme M 7-mercaptoheptanoylthreonine-phosphate heterodisulfide; 3-Sulfopyruvate; D-arabino-Hex-3-ulose 6-phosphate; (2R)-O-Phospho-3-sulfolactate; (2R)-3-Sulfolactate; S-(Hydroxymethyl)glutathione; (R)-(Homo)2-citrate; 2-Oxopimelate; 2-Oxosuberate; 7-Oxoheptanoic acid; 7-Mercaptoheptanoic acid; 7-Mercaptoheptanoylthreonine; (-)-threo-Iso(homo)2-citrate; (R)-(Homo)3-citrate; (-)-threo-Iso(homo)3-citrate; 5-Methyl-H4SPT; Tetrahydrosarcinapterin; Coenzyme F420-3; Coenzyme F420-1; Coenzyme F420-0; 7,8-Didemethyl-8-hydroxy-5-deazariboflavin; (2S)-Lactyl-2-diphospho-5'-guanosine; (2S)-2-Phospholactate; cis-(Homo)2-aconitate; cis-(Homo)3-aconitate; gamma-Glutamyltyramine; (5-Formylfuran-3-yl)methyl phosphate; [5-(Aminomethyl)furan-3-yl]methyl phosphate; [5-(Aminomethyl)furan-3-yl]methyl diphosphate; (4-{4-[2-(gamma-L-Glutamylamino)ethyl]phenoxymethyl}furan-2-yl)methanamine; 5-Amino-5-(4-hydroxybenzyl)-6-(D-ribitylimino)-5,6-dihydrouracil; Dehydro coenzyme F420-0; Enolpyruvoyl-2-diphospho-5'-guanosine

## Related pathways
- Glycolysis / Gluconeogenesis; Pentose phosphate pathway; Glycine, serine and threonine metabolism; Lysine biosynthesis; Glyoxylate and dicarboxylate metabolism; Other carbon fixation pathways; Riboflavin metabolism; Folate biosynthesis; Nitrogen metabolism; Sulfur metabolism
